xyloglucan degradation II (exoglucanase) in an organism or community that the file does not name
Subsystem of filtered-Reactions.tbl (DriesClose/Validation-PaRMMoSaHN), a genome-scale metabolic model of an organism or community that the file does not name. It holds 14 reactions and 1 gene.

1. glycosyl hydrolase family 35 protein (rxn01228_c0), EC 3.2.1.23
   H2O + Lactose-6-phosphate -> Phosphate + LACT  (cytosol)
   Genes: MAHDIM_11415

2. Lactose galactohydrolase (rxn00816_c0), EC 3.2.1.108
   H2O + LACT -> D-Glucose + Galactose  (cytosol)
   Genes: MAHDIM_11415
   KEGG R01100, R06114; MetaNetX MNXR101000

3. Lactose galactohydrolase (rxn15230_c0), EC 3.2.1.108
   H2O + LACT -> Galactose + ALPHA-D-GLUCOSE  (cytosol)
   Genes: MAHDIM_11415

4. beta-D-Galactosyl-1,4-beta-D-glucosylceramide galactohydrolase (rxn02409_c0), EC 3.2.1.23
   H2O + LacCer -> beta D-Galactose + Glucocerebroside  (cytosol)
   Genes: MAHDIM_11415

5. 3-Ketolactose galactohydrolase (rxn03273_c0), EC 3.2.1.23
   H2O + 3-Ketolactose -> beta-D-Glucose + 3-Keto-beta-D-galactose  (cytosol)
   Genes: MAHDIM_11415
   KEGG R04783, R06144; MetaNetX MNXR109113

6. Gal-beta1->3GalNAc-beta1->4Gal-beta1->4Glc-beta1->1'Cer galactohydrolase (rxn03462_c0), EC 3.2.1.23
   H2O + GA1 -> Galactose + GA2  (cytosol)
   Genes: MAHDIM_11415
   KEGG R05112, R05994; MetaNetX MNXR109324

7. glycosyl hydrolase family 35 protein (rxn06751_c0), EC 3.2.1.23
   H2O + GM1 <-> Galactose + GM2  (cytosol)
   Genes: MAHDIM_11415

8. beta-D-Galactosyl-1,4-beta-D-glucosylceramide galactohydrolase (rxn11567_c0), EC 3.2.1.23
   H2O + LacCer -> Galactose + Glucocerebroside  (cytosol)
   Genes: MAHDIM_11415
   KEGG R03355, R06099; MetaNetX MNXR108115

9. D-Galactosyl-N-acetyl-D-galactosaminyl-(N-acetylneuraminyl)-D- galactosyl-D-glucosylceramide galactohydrolase (rxn11612_c0), EC 3.2.1.23
   H2O + GM1 -> Galactose + GM2  (cytosol)
   Genes: MAHDIM_11415
   KEGG R04633, R06010; MetaNetX MNXR109012

10. R06099 (rxn15402_c0), EC 3.2.1.23
   H2O + LacCer -> Glucocerebroside + alpha-D-Galactose  (cytosol)
   Genes: MAHDIM_11415

11. D-Galactosyl-N-acetyl-D-galactosaminyl-(N-acetylneuraminyl)-D- galactosyl-D-glucosylceramide galactohydrolase (rxn15483_c0), EC 3.2.1.23
   H2O + GM1 -> beta D-Galactose + GM2  (cytosol)
   Genes: MAHDIM_11415

12. D-Galactosyl-N-acetyl-D-galactosaminyl-(N-acetylneuraminyl)-D- galactosyl-D-glucosylceramide galactohydrolase (rxn15484_c0), EC 3.2.1.23
   H2O + GM1 -> GM2 + alpha-D-Galactose  (cytosol)
   Genes: MAHDIM_11415

13. Gal-beta1->3GalNAc-beta1->4Gal-beta1->4Glc-beta1->1'Cer galactohydrolase (rxn15513_c0), EC 3.2.1.23
   H2O + GA1 -> beta D-Galactose + GA2  (cytosol)
   Genes: MAHDIM_11415

14. Gal-beta1->3GalNAc-beta1->4Gal-beta1->4Glc-beta1->1'Cer galactohydrolase (rxn15514_c0), EC 3.2.1.23
   H2O + GA1 -> GA2 + alpha-D-Galactose  (cytosol)
   Genes: MAHDIM_11415